One subsystem of 1290428.3 (emmamglass/PATHGENN), a genome-scale metabolic model of Rickettsia prowazekii str. Breinl: 11 reactions and 12 genes.
The model file names no subsystems; reactions are grouped by the subsystem or pathway that their identifiers have in BiGG, VMH, KEGG or MetaCyc, so a group may be only a fragment of its pathway.
The model names genes by KEGG entries, such as cfn:CFAL_02435. These are probably homologs, not this organism's own genes.

1. Creatine amidinohydrolase, EC 3.5.3.3
   Creatine + H2O -> Urea + Sarcosine  (cytosol)
   Genes: cfn:CFAL_02435

2. L-Serine Ammonia-Lyase, EC 4.2.1.13, 4.3.1.17, 4.3.1.19
   L-Serine -> NH3 + Pyruvate  (cytosol)
   Genes: rpr:RP449

3. 5,10-Methylenetetrahydrofolate:glycine hydroxymethyltransferase, EC 2.1.2.1
   L-Serine + Tetrahydrofolate <-> H2O + Glycine + 5-10-Methylenetetrahydrofolate  (cytosol)
   Genes: rpr:RP743

4. 5-aminolevulinate synthase, EC 2.3.1.37
   Glycine + H+ + Succinyl-CoA <-> 5-Aminolevulinate + CoA + CO2  (cytosol)
   Genes: rpr:RP841

5. S-Aminomethyldihydrolipoylprotein:(6S)-Tetrahydrofolate Aminomethyltransferase (Ammonia-Forming), EC 2.1.2.10
   S-Aminomethyldihydrolipoylprotein + Tetrahydrofolate <-> NH3 + 5-10-Methylenetetrahydrofolate + Dihydrolipolprotein  (cytosol)
   Genes: hwa:HQ_3112A

6. dihydrolipoylprotein:NAD+ oxidoreductase, EC 1.8.1.4
   Dihydrolipolprotein + NAD <-> Lipoylprotein + NADH + H+  (cytosol)
   Genes: rpo:MA1_02235 or rpl:H375_7180

7. Cdp-Diacylglycerol:L-Serine 3-Phosphatidyltransferase, EC 2.7.8.8
   L-Serine + CDP-diacylglycerol <-> ps_BS + CMP + H+  (cytosol)
   Genes: rpo:MA1_01175

8. Aspartate Kinase, EC 2.7.2.4
   ATP + L-Aspartate <-> 4-Phospho-L-aspartate + ADP  (cytosol)
   Genes: rpr:RP753

9. Aspartate-Semialdehyde Dehydrogenase, EC 1.2.1.11
   NADPH + H+ + 4-Phospho-L-aspartate <-> L-Aspartate4-semialdehyde + NADP + Phosphate  (cytosol)
   Genes: rpr:RP316 or kci:CKCE_0405

10. O-Phospho-L-homoserine phospho-lyase (adding water), EC 4.2.3.1, 4.2.99.2
   O-Phospho-L-homoserine + H2O -> Phosphate + L-Threonine  (cytosol)
   Genes: cft:CFF04554_1068

11. L-serine dehydratase, EC 4.3.1.19
   L-Threonine -> 2-Oxobutyrate + NH3  (cytosol)
   Genes: rpr:RP449

Genes: cfn:CFAL_02435, rpo:MA1_02235, rpl:H375_7180, rpr:RP841, rpr:RP449, rpr:RP743, rpo:MA1_01175, rpr:RP753, rpr:RP316, kci:CKCE_0405, cft:CFF04554_1068, hwa:HQ_3112A

Subsystem: Glycine, serine and threonine metabolism